Synthesis and degradation of ketone bodies in Lysobacter antibioticus
Subsystem of KBase model GCF_001442535.1, a genome-scale metabolic model of Lysobacter antibioticus. It holds 3 reactions and 4 genes.
The model file names no subsystems; reactions are grouped by the subsystem or pathway that their identifiers have in BiGG, VMH, KEGG or MetaCyc, so a group may be only a fragment of its pathway.

- NAD + (R)-3-Hydroxybutanoate <-> NADH + H+ + Acetoacetate in the cytosol. (R)-3-Hydroxybutanoate:NAD+ oxidoreductase (EC 1.1.1.30), encoded by GLA29479_RS02805. KEGG R01361.
- Succinyl-CoA + Acetoacetate <-> Succinate + Acetoacetyl-CoA in the cytosol. succinyl-CoA:acetoacetate CoA-transferase (EC 2.8.3.5), encoded by GLA29479_RS09095 or GLA29479_RS09100. KEGG R00410.
- HMG-CoA <-> Acetyl-CoA + Acetoacetate in the cytosol. (S)-3-hydroxy-3-methylglutaryl-CoA acetoacetate-lyase (acetyl-CoA-forming) (EC 4.1.3.4), encoded by GLA29479_RS16260. KEGG R01360.

Genes: GLA29479_RS09095, GLA29479_RS09100, GLA29479_RS02805, GLA29479_RS16260